AGORA2 Bacillus cereus F837: O-glycan degradation
Organism: Bacillus cereus F837
4 reactions and 1 gene.

reaction | equation | compartment | EC | gene rule | PMID
GD1b synthase | CMP-N-acetyl-beta-neuraminate(2-) + ganglioside GM1 <=> CMP + GD1b + H+ | cytosol | - | BCF_RS20405 | -
GD2 synthase | N-Acetyl-D-galactosaminyl-1,4-beta-N-acetylneuraminyl-2,3-alpha-D- galactosyl-1,4-beta-D-glucosylceramide + CMP-N-acetyl-beta-neuraminate(2-) <=> CMP + GD2 + H+ | cytosol | - | BCF_RS20405 | -
GQ1 synthase | CMP-N-acetyl-beta-neuraminate(2-) + GT1a <=> CMP + GQ1 + H+ | cytosol | - | BCF_RS20405 | -
GT1b synthase | CMP-N-acetyl-beta-neuraminate(2-) + N-acetylneuraminosyl-D-galactosyl-N-acetyl-D-galactosaminyl-(N-acetylneuraminosyl)-D-galactosyl-D-glucosylceramide dianion <=> CMP + GT1b + H+ | cytosol | - | BCF_RS20405 | -